Metabolic pathways - Flavobacterium galactosidilyticum (part 3 of 6)
KEGG pathway fgc01100
Organism: Flavobacterium galactosidilyticum (Prokaryotes > Bacteria > Bacteroidota > Flavobacterium)
Projected from a reference pathway through KEGG orthologs, so not all of it need apply to this organism.

beta-Oxidation (module M00087, partly present)
(20) 3-Oxooctanoyl-CoA <=> Hexanoyl-CoA + Acetyl-CoA. Hexanoyl-CoA + Acetyl-CoA <=> CoA + 3-Oxooctanoyl-CoA (R04747, EC 2.3.1.16). Catalysed by acetyl-CoA acyltransferase: LNP27_08205.
(21) Hexanoyl-CoA <=> trans-Hex-2-enoyl-CoA. Hexanoyl-CoA + FAD <=> trans-Hex-2-enoyl-CoA + FADH2 (R04751, EC 1.3.3.6). Catalysed by acyl-CoA oxidase: LNP27_11460.
(22) trans-Hex-2-enoyl-CoA <=> (S)-Hydroxyhexanoyl-CoA. Reaction R04749. No gene is listed for this step.
(23) (S)-Hydroxyhexanoyl-CoA <=> 3-Oxohexanoyl-CoA. (S)-Hydroxyhexanoyl-CoA + NAD+ <=> 3-Oxohexanoyl-CoA + NADH + H+ (R04748, EC 1.1.1.35). Catalysed by 3-hydroxyacyl-CoA dehydrogenase: LNP27_08210.
(24) 3-Oxohexanoyl-CoA <=> Butanoyl-CoA + Acetyl-CoA. Acetyl-CoA + Butanoyl-CoA <=> CoA + 3-Oxohexanoyl-CoA (R01177, EC 2.3.1.16, 2.3.1.9). Catalysed by acetyl-CoA C-acetyltransferase: LNP27_12885; acetyl-CoA acyltransferase: LNP27_08205.
(25) Butanoyl-CoA <=> Crotonoyl-CoA. Butanoyl-CoA + FAD <=> FADH2 + Crotonoyl-CoA (R01175, EC 1.3.3.6). Catalysed by acyl-CoA oxidase: LNP27_11460.
(26) Crotonoyl-CoA <=> (S)-3-Hydroxybutanoyl-CoA. (S)-3-Hydroxybutanoyl-CoA <=> Crotonoyl-CoA + H2O (R03026, EC 4.2.1.150). Catalysed by short-chain-enoyl-CoA hydratase: LNP27_04080.
(27) (S)-3-Hydroxybutanoyl-CoA <=> Acetoacetyl-CoA. (S)-3-Hydroxybutanoyl-CoA + NAD+ <=> Acetoacetyl-CoA + NADH + H+ (R01975, EC 1.1.1.35). Catalysed by 3-hydroxyacyl-CoA dehydrogenase: LNP27_08210.
(28) Acetoacetyl-CoA <=> Acetyl-CoA. 2 Acetyl-CoA <=> CoA + Acetoacetyl-CoA (R00238, EC 2.3.1.16, 2.3.1.9). Catalysed by acetyl-CoA C-acetyltransferase: LNP27_12885; acetyl-CoA acyltransferase: LNP27_08205.

Tetrahydrofolate biosynthesis, GTP => THF (module M00126, partly present)
(1) GTP <=> Formamidopyrimidine nucleoside triphosphate. GTP + H2O <=> Formamidopyrimidine nucleoside triphosphate (R00428, EC 3.5.4.16). Catalysed by GTP cyclohydrolase IA: folE (LNP27_00195), folE (LNP27_14275).
(2) Formamidopyrimidine nucleoside triphosphate <=> 2,5-Diaminopyrimidine nucleoside triphosphate. Formamidopyrimidine nucleoside triphosphate + H2O <=> 2,5-Diaminopyrimidine nucleoside triphosphate + Formate (R05046, EC 3.5.4.16). Catalysed by GTP cyclohydrolase IA: folE.
(3) 2,5-Diaminopyrimidine nucleoside triphosphate <=> 2,5-Diamino-6-(5'-triphosphoryl-3',4'-trihydroxy-2'-oxopentyl)-amino-4-oxopyrimidine (R05048, EC 3.5.4.16). Catalysed by GTP cyclohydrolase IA: folE.
(4) 2,5-Diamino-6-(5'-triphosphoryl-3',4'-trihydroxy-2'-oxopentyl)-amino-4-oxopyrimidine <=> 7,8-Dihydroneopterin 3'-triphosphate. 7,8-Dihydroneopterin 3'-triphosphate + H2O <=> 2,5-Diamino-6-(5'-triphosphoryl-3',4'-trihydroxy-2'-oxopentyl)-amino-4-oxopyrimidine (R04639, EC 3.5.4.16). Catalysed by GTP cyclohydrolase IA: folE.
(5) 7,8-Dihydroneopterin 3'-triphosphate <=> Dihydroneopterin phosphate. Reaction R04638. No gene is listed for this step.
(6) Dihydroneopterin phosphate <=> 7,8-Dihydroneopterin. Reaction R04621. No gene is listed for this step.
  Alternative to steps 5-6: 7,8-Dihydroneopterin 3'-triphosphate <=> 7,8-Dihydroneopterin. 7,8-Dihydroneopterin 3'-triphosphate + 3 H2O <=> 7,8-Dihydroneopterin + 3 Orthophosphate (R04620, EC 3.1.3.1). Catalysed by alkaline phosphatase: LNP27_13715; alkaline phosphatase D: LNP27_11760.
(7) 7,8-Dihydroneopterin <=> 6-(Hydroxymethyl)-7,8-dihydropterin. 7,8-Dihydroneopterin <=> Glycolaldehyde + 6-(Hydroxymethyl)-7,8-dihydropterin (R03504, EC 4.1.2.25). Catalysed by 7,8-dihydroneopterin aldolase/epimerase/oxygenase: folB (LNP27_03880).
(8) 6-(Hydroxymethyl)-7,8-dihydropterin <=> 6-Hydroxymethyl-7,8-dihydropterin diphosphate. Reaction R03503. No gene is listed for this step.
(9) From the product of step 7: 6-(Hydroxymethyl)-7,8-dihydropterin <=> Dihydropteroate. 6-(Hydroxymethyl)-7,8-dihydropterin + 4-Aminobenzoate <=> Dihydropteroate + H2O (R03066, EC 2.5.1.15). Catalysed by dihydropteroate synthase: folP (LNP27_12580).
(10) From the product of step 8: 6-Hydroxymethyl-7,8-dihydropterin diphosphate <=> Dihydropteroate. 6-Hydroxymethyl-7,8-dihydropterin diphosphate + 4-Aminobenzoate <=> Diphosphate + Dihydropteroate (R03067, EC 2.5.1.15). Catalysed by dihydropteroate synthase: folP.
(11) Dihydropteroate <=> Dihydrofolate. ATP + Dihydropteroate + L-Glutamate <=> ADP + Orthophosphate + Dihydrofolate (R02237, EC 6.3.2.12, 6.3.2.17). Catalysed by dihydrofolate synthase / folylpolyglutamate synthase: LNP27_01695.
(12) Dihydrofolate <=> Tetrahydrofolate. Tetrahydrofolate + NAD+ <=> Dihydrofolate + NADH + H+ (R00936, EC 1.5.1.3). Catalysed by dihydrofolate reductase: LNP27_02170. Alternatively: Tetrahydrofolate + NADP+ <=> Dihydrofolate + NADPH + H+ (R00939, EC 1.5.1.3). Catalysed by dihydrofolate reductase: LNP27_02170.

KDO2-lipid A biosynthesis, Raetz pathway, LpxL-LpxM type (module M00060, partly present)
(1) UDP-N-acetyl-alpha-D-glucosamine <=> UDP-3-O-(3-hydroxytetradecanoyl)-N-acetylglucosamine. (3R)-3-Hydroxytetradecanoyl-[acyl-carrier protein] + UDP-N-acetyl-alpha-D-glucosamine <=> Acyl-carrier protein + UDP-3-O-(3-hydroxytetradecanoyl)-N-acetylglucosamine (R04567, EC 2.3.1.129). Catalysed by UDP-N-acetylglucosamine acyltransferase: lpxA (LNP27_11915).
(2) UDP-3-O-(3-hydroxytetradecanoyl)-N-acetylglucosamine <=> UDP-3-O-(3-hydroxytetradecanoyl)-D-glucosamine. UDP-3-O-(3-hydroxytetradecanoyl)-N-acetylglucosamine + H2O <=> UDP-3-O-(3-hydroxytetradecanoyl)-D-glucosamine + Acetate (R04587, EC 3.5.1.108). Catalysed by UDP-3-O-[3-hydroxymyristoyl] N-acetylglucosamine deacetylase / 3-hydroxyacyl-[acyl-carrier-protein] dehydratase: LNP27_11920.
(3) UDP-3-O-(3-hydroxytetradecanoyl)-D-glucosamine <=> UDP-2,3-bis(3-hydroxytetradecanoyl)glucosamine. UDP-3-O-(3-hydroxytetradecanoyl)-D-glucosamine + (3R)-3-Hydroxytetradecanoyl-[acyl-carrier protein] <=> UDP-2,3-bis(3-hydroxytetradecanoyl)glucosamine + Acyl-carrier protein (R04550, EC 2.3.1.191). Catalysed by UDP-3-O-[3-hydroxymyristoyl] glucosamine N-acyltransferase: LNP27_11905, lpxD (LNP27_11925), lpxD (LNP27_13060).
(4) UDP-2,3-bis(3-hydroxytetradecanoyl)glucosamine <=> Lipid X. UDP-2,3-bis(3-hydroxytetradecanoyl)glucosamine + H2O <=> UMP + Lipid X (R04549, EC 3.6.1.54). Catalysed by UDP-2,3-diacylglucosamine hydrolase: LNP27_05275.
(5) UDP-2,3-bis(3-hydroxytetradecanoyl)glucosamine + Lipid X <=> Lipid A disaccharide. UDP-2,3-bis(3-hydroxytetradecanoyl)glucosamine + Lipid X <=> UDP + Lipid A disaccharide (R04606, EC 2.4.1.182). Catalysed by lipid-A-disaccharide synthase: lpxB (LNP27_02260).
(6) Lipid A disaccharide <=> 2,3,2'3'-Tetrakis(3-hydroxytetradecanoyl)-D-glucosaminyl-1,6-beta-D-glucosamine 1,4'-bisphosphate. ATP + Lipid A disaccharide <=> ADP + 2,3,2'3'-Tetrakis(3-hydroxytetradecanoyl)-D-glucosaminyl-1,6-beta-D-glucosamine 1,4'-bisphosphate (R04657, EC 2.7.1.130). Catalysed by tetraacyldisaccharide 4'-kinase: lpxK (LNP27_14865).
(7) 2,3,2'3'-Tetrakis(3-hydroxytetradecanoyl)-D-glucosaminyl-1,6-beta-D-glucosamine 1,4'-bisphosphate <=> 3-Deoxy-D-manno-octulosonyl-lipid IV(A). 2,3,2'3'-Tetrakis(3-hydroxytetradecanoyl)-D-glucosaminyl-1,6-beta-D-glucosamine 1,4'-bisphosphate + CMP-3-deoxy-D-manno-octulosonate <=> 3-Deoxy-D-manno-octulosonyl-lipid IV(A) + CMP (R04658, EC 2.4.99.12). Catalysed by 3-deoxy-D-manno-octulosonic-acid transferase: LNP27_06265.
(8) 3-Deoxy-D-manno-octulosonyl-lipid IV(A) <=> KDO2-lipid IVA. 3-Deoxy-D-manno-octulosonyl-lipid IV(A) + CMP-3-deoxy-D-manno-octulosonate <=> KDO2-lipid IVA + CMP (R05074, EC 2.4.99.13). Catalysed by 3-deoxy-D-manno-octulosonic-acid transferase: LNP27_06265.
(9) KDO2-lipid IVA <=> Lauroyl-KDO2-lipid IV(A). Dodecanoyl-[acyl-carrier protein] + KDO2-lipid IVA <=> Lauroyl-KDO2-lipid IV(A) + Acyl-carrier protein (R05146, EC 2.3.1.241). Catalysed by Kdo2-lipid IVA lauroyltransferase/acyltransferase: LNP27_07780.
(10) Lauroyl-KDO2-lipid IV(A) <=> KDO2-lipid A. Reaction R05075. No gene is listed for this step.

Glycolysis (Embden-Meyerhof pathway), glucose => pyruvate (module M00001, partly present)
(1) alpha-D-Glucose <=> alpha-D-Glucose 6-phosphate. Reaction R01786 or R02189 or R09085. No gene is listed for this step.
(2) alpha-D-Glucose 6-phosphate <=> D-Fructose 6-phosphate (R13199, EC 5.3.1.9). Catalysed by glucose-6-phosphate isomerase: pgi (LNP27_04695).
(3) D-Fructose 6-phosphate <=> D-Fructose 1,6-bisphosphate. ATP + D-Fructose 6-phosphate <=> ADP + D-Fructose 1,6-bisphosphate (R00756, EC 2.7.1.11). Catalysed by 6-phosphofructokinase 1: pfkA (LNP27_12815).
(4) D-Fructose 1,6-bisphosphate <=> Glycerone phosphate + D-Glyceraldehyde 3-phosphate. Reaction R01068 (fbaA), as in step 7 of module M00003.
(5) Glycerone phosphate <=> D-Glyceraldehyde 3-phosphate. Reaction R01015 (tpiA), as in step 6 of module M00003.
(6) D-Glyceraldehyde 3-phosphate <=> 3-Phospho-D-glyceroyl phosphate. Reaction R01061 (LNP27_00520, gap), as in step 5 of module M00003.
(7) 3-Phospho-D-glyceroyl phosphate <=> 3-Phospho-D-glycerate. Reaction R01512 (LNP27_04020), as in step 4 of module M00003.
(8) 3-Phospho-D-glycerate <=> 2-Phospho-D-glycerate. Reaction R01518 (gpmI), as in step 3 of module M00003.
(9) 2-Phospho-D-glycerate <=> Phosphoenolpyruvate. Reaction R00658 (eno), as in step 2 of module M00003.
(10) Phosphoenolpyruvate <=> Pyruvate. ATP + Pyruvate <=> ADP + Phosphoenolpyruvate (R00200, EC 2.7.1.40). Catalysed by pyruvate kinase: pyk (LNP27_04740).

Lysine biosynthesis, succinyl-DAP pathway, aspartate => lysine (module M00016, partly present)
(1) L-Aspartate <=> 4-Phospho-L-aspartate. Reaction R00480 (LNP27_05565, thrA), as in step 1 of module M00527.
(2) 4-Phospho-L-aspartate <=> L-Aspartate 4-semialdehyde. Reaction R02291 (LNP27_02980), as in step 2 of module M00527.
(3) L-Aspartate 4-semialdehyde <=> (2S,4S)-4-Hydroxy-2,3,4,5-tetrahydrodipicolinate. Reaction R10147 (dapA), as in step 3 of module M00527.
(4) (2S,4S)-4-Hydroxy-2,3,4,5-tetrahydrodipicolinate <=> 2,3,4,5-Tetrahydrodipicolinate. Reaction R04198 (dapB), as in step 4 of module M00527. Alternatively: Reaction R04199 (dapB), as in step 4 of module M00527.
(5) 2,3,4,5-Tetrahydrodipicolinate <=> N-Succinyl-2-L-amino-6-oxoheptanedioate. Succinyl-CoA + 2,3,4,5-Tetrahydrodipicolinate + H2O <=> CoA + N-Succinyl-2-L-amino-6-oxoheptanedioate (R04365, EC 2.3.1.117). Catalysed by 2,3,4,5-tetrahydropyridine-2,6-dicarboxylate N-succinyltransferase: LNP27_07800.
(6) N-Succinyl-2-L-amino-6-oxoheptanedioate <=> N-Succinyl-LL-2,6-diaminoheptanedioate. N-Succinyl-LL-2,6-diaminoheptanedioate + 2-Oxoglutarate <=> N-Succinyl-2-L-amino-6-oxoheptanedioate + L-Glutamate (R04475, EC 2.6.1.17). Catalysed by acetylornithine/N-succinyldiaminopimelate aminotransferase: LNP27_07910, LNP27_12275.
(7) N-Succinyl-LL-2,6-diaminoheptanedioate <=> LL-2,6-Diaminoheptanedioate. Reaction R02734. No gene is listed for this step.
(8) LL-2,6-Diaminoheptanedioate <=> meso-2,6-Diaminoheptanedioate. Reaction R02735 (dapF), as in step 6 of module M00527.
(9) meso-2,6-Diaminoheptanedioate <=> L-Lysine. Reaction R00451 (lysA), as in step 7 of module M00527.

Riboflavin biosynthesis, plants and bacteria, GTP => riboflavin/FMN/FAD (module M00125, partly present)
(1) GTP <=> 2,5-Diamino-6-(5-phospho-D-ribosylamino)pyrimidin-4(3H)-one. GTP + 4 H2O <=> Formate + 2,5-Diamino-6-(5-phospho-D-ribosylamino)pyrimidin-4(3H)-one + 2 Orthophosphate (R00425, EC 3.5.4.25). Catalysed by 3,4-dihydroxy 2-butanone 4-phosphate synthase / GTP cyclohydrolase II: ribB (LNP27_09610).
(2) 2,5-Diamino-6-(5-phospho-D-ribosylamino)pyrimidin-4(3H)-one <=> 5-Amino-6-(5'-phosphoribosylamino)uracil. 2,5-Diamino-6-(5-phospho-D-ribosylamino)pyrimidin-4(3H)-one + H2O <=> 5-Amino-6-(5'-phosphoribosylamino)uracil + Ammonia (R03459, EC 3.5.4.26). Catalysed by diaminohydroxyphosphoribosylaminopyrimidine deaminase / 5-amino-6-(5-phosphoribosylamino)uracil reductase: ribD (LNP27_15195).
(3) 5-Amino-6-(5'-phosphoribosylamino)uracil <=> 5-Amino-6-(5'-phospho-D-ribitylamino)uracil. 5-Amino-6-(5'-phospho-D-ribitylamino)uracil + NADP+ <=> 5-Amino-6-(5'-phosphoribosylamino)uracil + NADPH + H+ (R03458, EC 1.1.1.193). Catalysed by diaminohydroxyphosphoribosylaminopyrimidine deaminase / 5-amino-6-(5-phosphoribosylamino)uracil reductase: ribD.
(4) 5-Amino-6-(5'-phospho-D-ribitylamino)uracil <=> 5-Amino-6-(1-D-ribitylamino)uracil. Reaction R07280. No gene is listed for this step.
(5) New starting compound: D-Ribulose 5-phosphate <=> L-3,4-Dihydroxybutan-2-one 4-phosphate. D-Ribulose 5-phosphate <=> L-3,4-Dihydroxybutan-2-one 4-phosphate + Formate (R07281, EC 4.1.99.12). Catalysed by 3,4-dihydroxy 2-butanone 4-phosphate synthase / GTP cyclohydrolase II: ribB.
(6) 5-Amino-6-(1-D-ribitylamino)uracil + L-3,4-Dihydroxybutan-2-one 4-phosphate <=> 6,7-Dimethyl-8-(D-ribityl)lumazine. 5-Amino-6-(1-D-ribitylamino)uracil + L-3,4-Dihydroxybutan-2-one 4-phosphate <=> 6,7-Dimethyl-8-(D-ribityl)lumazine + 2 H2O + Orthophosphate (R04457, EC 2.5.1.78). Catalysed by 6,7-dimethyl-8-ribityllumazine synthase: ribH (LNP27_14785).
(7) 6,7-Dimethyl-8-(D-ribityl)lumazine <=> Riboflavin. 2 6,7-Dimethyl-8-(D-ribityl)lumazine <=> Riboflavin + 5-Amino-6-(1-D-ribitylamino)uracil (R00066, EC 2.5.1.9). Catalysed by riboflavin synthase: LNP27_05180.
(8) Riboflavin <=> FMN. ATP + Riboflavin <=> ADP + FMN (R00549, EC 2.7.1.26). Catalysed by riboflavin kinase / FMN adenylyltransferase: LNP27_03250.
(9) FMN <=> FAD. ATP + FMN <=> Diphosphate + FAD (R00161, EC 2.7.7.2). Catalysed by riboflavin kinase / FMN adenylyltransferase: LNP27_03250.

Pentose phosphate pathway (Pentose phosphate cycle) (module M00004, partly present)
(1) beta-D-Glucose 6-phosphate <=> D-Glucono-1,5-lactone 6-phosphate. Reaction R02736 or R10907. No gene is listed for this step.
(2) D-Glucono-1,5-lactone 6-phosphate <=> 6-Phospho-D-gluconate. D-Glucono-1,5-lactone 6-phosphate + H2O <=> 6-Phospho-D-gluconate (R02035, EC 3.1.1.31). Catalysed by 6-phosphogluconolactonase: LNP27_13485.
(3) 6-Phospho-D-gluconate <=> D-Ribulose 5-phosphate. Reaction R01528 or R10221. No gene is listed for this step.
(4) D-Ribulose 5-phosphate <=> D-Xylulose 5-phosphate. Reaction R01529 (rpe), as in step 4 of module M00007.
(5) From the product of step 3: D-Ribulose 5-phosphate <=> D-Ribose 5-phosphate. Reaction R01056 (rpiB), as in step 5 of module M00007.
(6) D-Ribose 5-phosphate + D-Xylulose 5-phosphate <=> Sedoheptulose 7-phosphate + D-Glyceraldehyde 3-phosphate. Reaction R01641 (LNP27_14105, LNP27_14110), as in step 3 of module M00007.
(7) Sedoheptulose 7-phosphate + D-Glyceraldehyde 3-phosphate <=> D-Erythrose 4-phosphate + D-Fructose 6-phosphate. Reaction R08575 (fsa), as in step 2 of module M00007.
(8) D-Erythrose 4-phosphate + D-Xylulose 5-phosphate <=> D-Fructose 6-phosphate + D-Glyceraldehyde 3-phosphate. Reaction R01067 (LNP27_14105, LNP27_14110), as in step 1 of module M00007.
(9) D-Fructose 6-phosphate <=> alpha-D-Glucose 6-phosphate. Reaction R13199 (pgi), as in step 2 of module M00001.
(10) alpha-D-Glucose 6-phosphate <=> beta-D-Glucose 6-phosphate (R02739, EC 5.3.1.9). Catalysed by glucose-6-phosphate isomerase: pgi.

Menaquinone biosynthesis, chorismate (+ polyprenyl-PP) => menaquinol (module M00116, partly present)
(1) Chorismate <=> Isochorismate (R01717, EC 5.4.4.2). Catalysed by isochorismate synthase: LNP27_08290.
(2) Isochorismate <=> 2-Succinyl-5-enolpyruvyl-6-hydroxy-3-cyclohexene-1-carboxylate. Isochorismate + 2-Oxoglutarate <=> 2-Succinyl-5-enolpyruvyl-6-hydroxy-3-cyclohexene-1-carboxylate + CO2 (R08165, EC 2.2.1.9). Catalysed by 2-succinyl-5-enolpyruvyl-6-hydroxy-3-cyclohexene-1-carboxylate synthase: menD (LNP27_10370).
(3) 2-Succinyl-5-enolpyruvyl-6-hydroxy-3-cyclohexene-1-carboxylate <=> (1R,6R)-6-Hydroxy-2-succinylcyclohexa-2,4-diene-1-carboxylate. Reaction R08166. No gene is listed for this step.
(4) (1R,6R)-6-Hydroxy-2-succinylcyclohexa-2,4-diene-1-carboxylate <=> 2-Succinylbenzoate. 2-Succinylbenzoate + H2O <=> (1R,6R)-6-Hydroxy-2-succinylcyclohexa-2,4-diene-1-carboxylate (R04031, EC 4.2.1.113). Catalysed by o-succinylbenzoate synthase: LNP27_10425.
(5) 2-Succinylbenzoate <=> 2-Succinylbenzoyl-CoA. ATP + 2-Succinylbenzoate + CoA <=> AMP + Diphosphate + 2-Succinylbenzoyl-CoA (R04030, EC 6.2.1.26). Catalysed by o-succinylbenzoate---CoA ligase: LNP27_13070.
(6) 2-Succinylbenzoyl-CoA <=> 1,4-Dihydroxy-2-naphthoyl-CoA. 2-Succinylbenzoyl-CoA <=> 1,4-Dihydroxy-2-naphthoyl-CoA + H2O (R07263, EC 4.1.3.36). Catalysed by naphthoate synthase: LNP27_10395.
(7) 1,4-Dihydroxy-2-naphthoyl-CoA <=> 1,4-Dihydroxy-2-naphthoate. 1,4-Dihydroxy-2-naphthoyl-CoA + H2O <=> 1,4-Dihydroxy-2-naphthoate + CoA (R07262, EC 3.1.2.28). Catalysed by 1,4-dihydroxy-2-naphthoyl-CoA hydrolase: LNP27_08285.
(8) 1,4-Dihydroxy-2-naphthoate + all-trans-Polyprenyl diphosphate <=> Demethylmenaquinol. all-trans-Polyprenyl diphosphate + 1,4-Dihydroxy-2-naphthoate <=> Demethylmenaquinol + Diphosphate + CO2 (R10757, EC 2.5.1.74). Catalysed by 1,4-dihydroxy-2-naphthoate polyprenyltransferase: menA (LNP27_10410).
(9) Demethylmenaquinol <=> Menaquinol. Demethylmenaquinol + S-Adenosyl-L-methionine <=> Menaquinol + S-Adenosyl-L-homocysteine (R09736, EC 2.1.1.163). Catalysed by demethylmenaquinone methyltransferase / 2-methoxy-6-polyprenyl-1,4-benzoquinol methylase: ubiE (LNP27_02175).

Siroheme biosynthesis, glutamyl-tRNA => siroheme (module M00846, partly present)
(1) L-Glutamyl-tRNA(Glu) <=> (S)-4-Amino-5-oxopentanoate. Reaction R04109 (hemA), as in step 2 of module M00121.
(2) (S)-4-Amino-5-oxopentanoate <=> 5-Aminolevulinate. Reaction R02272 (hemL), as in step 3 of module M00121.
(3) 5-Aminolevulinate <=> Porphobilinogen. Reaction R00036 (hemB), as in step 4 of module M00121.
(4) Porphobilinogen <=> Hydroxymethylbilane. Reaction R00084 (hemC), as in step 5 of module M00121.
(5) Hydroxymethylbilane <=> Uroporphyrinogen III. Reaction R03165 (LNP27_04165, LNP27_05425), as in step 6 of module M00121.
(6) Uroporphyrinogen III <=> Precorrin 2. 2 S-Adenosyl-L-methionine + Uroporphyrinogen III <=> 2 S-Adenosyl-L-homocysteine + Precorrin 2 (R03194, EC 2.1.1.107). Catalysed by uroporphyrin-III C-methyltransferase: cobA (LNP27_02020).
(7) Precorrin 2 <=> Sirohydrochlorin. Precorrin 2 + NAD+ <=> Sirohydrochlorin + NADH + H+ (R03947, EC 1.3.1.76). Catalysed by precorrin-2 dehydrogenase: LNP27_02015.
(8) Sirohydrochlorin <=> Siroheme. Reaction R02864. No gene is listed for this step.

NAD biosynthesis, tryptophan => quinolinate => NAD (module M00912, partly present)
(1) L-Tryptophan <=> L-Formylkynurenine. L-Tryptophan + Oxygen <=> L-Formylkynurenine (R00678, EC 1.13.11.11). Catalysed by tryptophan 2,3-dioxygenase: LNP27_04685.
(2) L-Formylkynurenine <=> L-Kynurenine. Reaction R01959. No gene is listed for this step.
(3) L-Kynurenine <=> 3-Hydroxy-L-kynurenine. L-Kynurenine + Oxygen + NADPH + H+ <=> 3-Hydroxy-L-kynurenine + NADP+ + H2O (R01960, EC 1.14.13.9). Catalysed by kynurenine 3-monooxygenase: LNP27_01870.
(4) 3-Hydroxy-L-kynurenine <=> 3-Hydroxyanthranilate. 3-Hydroxy-L-kynurenine + H2O <=> 3-Hydroxyanthranilate + L-Alanine (R02668, EC 3.7.1.3). Catalysed by kynureninase: kynU (LNP27_01900).
(5) 3-Hydroxyanthranilate <=> 2-Amino-3-carboxymuconate semialdehyde. 3-Hydroxyanthranilate + Oxygen <=> 2-Amino-3-carboxymuconate semialdehyde (R02665, EC 1.13.11.6). Catalysed by 3-hydroxyanthranilate 3,4-dioxygenase: LNP27_04450.
(6) 2-Amino-3-carboxymuconate semialdehyde <=> Quinolinate. Quinolinate + H2O <=> 2-Amino-3-carboxymuconate semialdehyde (R04293). Non-enzymatic.
(7) Quinolinate <=> Nicotinate D-ribonucleotide. Reaction R03348 (nadC), as in step 3 of module M00115.
(8) Nicotinate D-ribonucleotide <=> Deamino-NAD+. Reaction R03005 (LNP27_04570), as in step 4 of module M00115.
(9) Deamino-NAD+ <=> NAD+. Reaction R00189 (nadE), as in step 5 of module M00115.

De novo pyrimidine biosynthesis, glutamine (+ PRPP) => UMP (module M00051, partly present)
(1) L-Glutamine <=> Carbamoyl phosphate. 2 ATP + L-Glutamine + HCO3- + H2O <=> 2 ADP + Orthophosphate + L-Glutamate + Carbamoyl phosphate (R00575, EC 6.3.5.5). Catalysed by carbamoyl-phosphate synthase large subunit: carB (LNP27_14330); carbamoyl-phosphate synthase small subunit: carA (LNP27_01345).
(2) Carbamoyl phosphate <=> N-Carbamoyl-L-aspartate. Carbamoyl phosphate + L-Aspartate <=> Orthophosphate + N-Carbamoyl-L-aspartate (R01397, EC 2.1.3.2). Catalysed by aspartate carbamoyltransferase catalytic subunit: LNP27_08915.
(3) N-Carbamoyl-L-aspartate <=> (S)-Dihydroorotate. (S)-Dihydroorotate + H2O <=> N-Carbamoyl-L-aspartate (R01993, EC 3.5.2.3). Catalysed by dihydroorotase: LNP27_05440, LNP27_13495.
(4) (S)-Dihydroorotate <=> Orotate. (S)-Dihydroorotate + Quinone <=> Orotate + Hydroquinone (R01868, EC 1.3.5.2). Catalysed by dihydroorotate dehydrogenase: LNP27_05495.
(5) Orotate + 5-Phospho-alpha-D-ribose 1-diphosphate <=> Orotidine 5'-phosphate. Orotidine 5'-phosphate + Diphosphate <=> Orotate + 5-Phospho-alpha-D-ribose 1-diphosphate (R01870, EC 2.4.2.10). Catalysed by orotate phosphoribosyltransferase: pyrE (LNP27_07970).
(6) Orotidine 5'-phosphate <=> UMP. Orotidine 5'-phosphate <=> UMP + CO2 (R00965, EC 4.1.1.23). Catalysed by orotidine-5'-phosphate decarboxylase: pyrF (LNP27_08860).

Pimeloyl-ACP biosynthesis, BioC-BioH pathway, malonyl-ACP => pimeloyl-ACP (module M00572, partly present)
(1) Malonyl-[acyl-carrier protein] <=> Malonyl-[acp] methyl ester. Reaction R09543. No gene is listed for this step.
(2) Malonyl-[acp] methyl ester <=> 3-Ketoglutaryl-[acp] methyl ester. Malonyl-[acp] methyl ester + Malonyl-[acyl-carrier protein] <=> 3-Ketoglutaryl-[acp] methyl ester + CO2 + Acyl-carrier protein (R10115, EC 2.3.1.179, 2.3.1.41). Catalysed by 3-oxoacyl-[acyl-carrier-protein] synthase I: LNP27_11570; 3-oxoacyl-[acyl-carrier-protein] synthase II: fabF.
(3) 3-Ketoglutaryl-[acp] methyl ester <=> 3-Hydroxyglutaryl-[acp] methyl ester. 3-Ketoglutaryl-[acp] methyl ester + NADPH + H+ <=> 3-Hydroxyglutaryl-[acp] methyl ester + NADP+ (R10116, EC 1.1.1.100). Catalysed by 3-oxoacyl-[acyl-carrier protein] reductase: LNP27_01135, fabG.
(4) 3-Hydroxyglutaryl-[acp] methyl ester <=> Enoylglutaryl-[acp] methyl ester. 3-Hydroxyglutaryl-[acp] methyl ester <=> Enoylglutaryl-[acp] methyl ester + H2O (R10117, EC 4.2.1.59). Catalysed by 3-hydroxyacyl-[acyl-carrier-protein] dehydratase: LNP27_11565.
(5) Enoylglutaryl-[acp] methyl ester <=> Glutaryl-[acp] methyl ester. Reaction R10118. No gene is listed for this step.
(6) Glutaryl-[acp] methyl ester <=> 3-Ketopimeloyl-[acp] methyl ester. Glutaryl-[acp] methyl ester + Malonyl-[acyl-carrier protein] <=> 3-Ketopimeloyl-[acp] methyl ester + CO2 + Acyl-carrier protein (R10119, EC 2.3.1.179, 2.3.1.41). Catalysed by 3-oxoacyl-[acyl-carrier-protein] synthase I: LNP27_11570; 3-oxoacyl-[acyl-carrier-protein] synthase II: fabF.
(7) 3-Ketopimeloyl-[acp] methyl ester <=> 3-Hydroxypimeloyl-[acp] methyl ester. 3-Ketopimeloyl-[acp] methyl ester + NADPH + H+ <=> 3-Hydroxypimeloyl-[acp] methyl ester + NADP+ (R10120, EC 1.1.1.100). Catalysed by 3-oxoacyl-[acyl-carrier protein] reductase: LNP27_01135, fabG.
(8) 3-Hydroxypimeloyl-[acp] methyl ester <=> Enoylpimeloyl-[acp] methyl ester. 3-Hydroxypimeloyl-[acp] methyl ester <=> Enoylpimeloyl-[acp] methyl ester + H2O (R10121, EC 4.2.1.59). Catalysed by 3-hydroxyacyl-[acyl-carrier-protein] dehydratase: LNP27_11565.
(9) Enoylpimeloyl-[acp] methyl ester <=> Pimeloyl-[acyl-carrier protein] methyl ester. Reaction R10122. No gene is listed for this step.
(10) Pimeloyl-[acyl-carrier protein] methyl ester <=> Pimeloyl-[acyl-carrier protein]. Reaction R09725. No gene is listed for this step.

Arginine biosynthesis, glutamate => acetylcitrulline => arginine (module M00845, partly present)
(1) L-Glutamate <=> N-Acetyl-L-glutamate. Reaction R00259. No gene is listed for this step.
(2) N-Acetyl-L-glutamate <=> N-Acetyl-L-glutamate 5-phosphate. ATP + N-Acetyl-L-glutamate <=> ADP + N-Acetyl-L-glutamate 5-phosphate (R02649, EC 2.7.2.8). Catalysed by acetylglutamate kinase: argB (LNP27_12295).
(3) N-Acetyl-L-glutamate 5-phosphate <=> N-Acetyl-L-glutamate 5-semialdehyde. N-Acetyl-L-glutamate 5-semialdehyde + Orthophosphate + NADP+ <=> N-Acetyl-L-glutamate 5-phosphate + NADPH + H+ (R03443, EC 1.2.1.38). Catalysed by N-acetyl-gamma-glutamyl-phosphate reductase: argC (LNP27_12270).
(4) N-Acetyl-L-glutamate 5-semialdehyde <=> N-Acetylornithine. N-Acetylornithine + 2-Oxoglutarate <=> N-Acetyl-L-glutamate 5-semialdehyde + L-Glutamate (R02283, EC 2.6.1.11). Catalysed by acetylornithine/N-succinyldiaminopimelate aminotransferase: LNP27_07910, LNP27_12275.
(5) N-Acetylornithine + Carbamoyl phosphate <=> N-Acetyl-L-citrulline. Reaction R07245. No gene is listed for this step.
(6) N-Acetyl-L-citrulline <=> L-Citrulline. N-Acetyl-L-citrulline + H2O <=> Acetate + L-Citrulline (R09107, EC 3.5.1.16). Catalysed by acetylornithine deacetylase: LNP27_12300.
(7) L-Citrulline + L-Aspartate <=> N-(L-Arginino)succinate. ATP + L-Citrulline + L-Aspartate <=> AMP + Diphosphate + N-(L-Arginino)succinate (R01954, EC 6.3.4.5). Catalysed by argininosuccinate synthase: LNP27_12265.
(8) N-(L-Arginino)succinate <=> L-Arginine + Fumarate. N-(L-Arginino)succinate <=> Fumarate + L-Arginine (R01086, EC 4.3.2.1). Catalysed by argininosuccinate lyase: argH (LNP27_12305).

PreQ1 biosynthesis, GTP => 7-Aminomethyl-7-deazaguanine (module M00988, partly present)
(1) GTP <=> Formamidopyrimidine nucleoside triphosphate. Reaction R00428 (folE), as in step 1 of module M00126.
(2) Formamidopyrimidine nucleoside triphosphate <=> 2,5-Diaminopyrimidine nucleoside triphosphate. Reaction R05046 (folE), as in step 2 of module M00126.
(3) 2,5-Diaminopyrimidine nucleoside triphosphate <=> 2,5-Diamino-6-(5'-triphosphoryl-3',4'-trihydroxy-2'-oxopentyl)-amino-4-oxopyrimidine. Reaction R05048 (folE), as in step 3 of module M00126.
(4) 2,5-Diamino-6-(5'-triphosphoryl-3',4'-trihydroxy-2'-oxopentyl)-amino-4-oxopyrimidine <=> 7,8-Dihydroneopterin 3'-triphosphate. Reaction R04639 (folE), as in step 4 of module M00126.
(5) 7,8-Dihydroneopterin 3'-triphosphate <=> 6-Carboxy-5,6,7,8-tetrahydropterin. 7,8-Dihydroneopterin 3'-triphosphate + H2O <=> 6-Carboxy-5,6,7,8-tetrahydropterin + Acetaldehyde + Triphosphate (R09959, EC 4.1.2.50). Catalysed by 6-pyruvoyltetrahydropterin/6-carboxytetrahydropterin synthase: LNP27_05270, LNP27_07235.
(6) 6-Carboxy-5,6,7,8-tetrahydropterin <=> 7-Carboxy-7-carbaguanine. 6-Carboxy-5,6,7,8-tetrahydropterin <=> 7-Carboxy-7-carbaguanine + Ammonia (R10002, EC 4.3.99.3). Catalysed by 7-carboxy-7-deazaguanine synthase: LNP27_01820.
(7) 7-Carboxy-7-carbaguanine <=> 7-Cyano-7-carbaguanine. Reaction R09978. No gene is listed for this step.
(8) 7-Cyano-7-carbaguanine <=> 7-Aminomethyl-7-carbaguanine. Reaction R07605. No gene is listed for this step.

Methylcitrate cycle (module M00982, partly present)
(1) Oxaloacetate + Propanoyl-CoA <=> 2-Methylcitrate. Reaction R00931. No gene is listed for this step.
(2) 2-Methylcitrate <=> 2-Methyl-trans-aconitate. Reaction R11263. No gene is listed for this step.
(3) 2-Methyl-trans-aconitate <=> (Z)-But-2-ene-1,2,3-tricarboxylate. Reaction R11264. No gene is listed for this step.
(4) (Z)-But-2-ene-1,2,3-tricarboxylate <=> (2S,3R)-3-Hydroxybutane-1,2,3-tricarboxylate. (2S,3R)-3-Hydroxybutane-1,2,3-tricarboxylate <=> (Z)-But-2-ene-1,2,3-tricarboxylate + H2O (R04425, EC 4.2.1.99). Catalysed by aconitate hydratase 2 / 2-methylisocitrate dehydratase: LNP27_00555; aconitate hydratase A / 2-methylisocitrate dehydratase: LNP27_00550.
(5) (2S,3R)-3-Hydroxybutane-1,2,3-tricarboxylate <=> Succinate. (2S,3R)-3-Hydroxybutane-1,2,3-tricarboxylate <=> Pyruvate + Succinate (R00409, EC 4.1.3.30). Catalysed by isocitrate/methylisocitrate lyase: aceA.
(6) Succinate <=> Fumarate. Reaction R02164 (LNP27_03025, LNP27_03020, LNP27_03030), as in step 8 of module M00009.
(7) Fumarate <=> (S)-Malate. Reaction R01082 (fumC), as in step 9 of module M00009.
(8) (S)-Malate <=> Oxaloacetate. Reaction R00342 (mdh), as in step 10 of module M00009. Alternatively: Reaction R00361 (LNP27_07815), as in step 10 of module M00009.

Shikimate pathway, phosphoenolpyruvate + erythrose-4P => chorismate (module M00022, partly present)
(1) Phosphoenolpyruvate + D-Erythrose 4-phosphate <=> 2-Dehydro-3-deoxy-D-arabino-heptonate 7-phosphate. Reaction R01826. No gene is listed for this step.
(2) 2-Dehydro-3-deoxy-D-arabino-heptonate 7-phosphate <=> 3-Dehydroquinate. 2-Dehydro-3-deoxy-D-arabino-heptonate 7-phosphate <=> 3-Dehydroquinate + Orthophosphate (R03083, EC 4.2.3.4). Catalysed by 3-dehydroquinate synthase: aroB (LNP27_11435).
(3) 3-Dehydroquinate <=> 3-Dehydroshikimate. 3-Dehydroquinate <=> 3-Dehydroshikimate + H2O (R03084, EC 4.2.1.10). Catalysed by 3-dehydroquinate dehydratase II: aroQ (LNP27_14480).
(4) 3-Dehydroshikimate <=> Shikimate. Reaction R02413. No gene is listed for this step.
(5) Shikimate <=> Shikimate 3-phosphate. ATP + Shikimate <=> ADP + Shikimate 3-phosphate (R02412, EC 2.7.1.71). Catalysed by shikimate kinase: LNP27_14130.
(6) Shikimate 3-phosphate <=> 5-O-(1-Carboxyvinyl)-3-phosphoshikimate. Phosphoenolpyruvate + Shikimate 3-phosphate <=> Orthophosphate + 5-O-(1-Carboxyvinyl)-3-phosphoshikimate (R03460, EC 2.5.1.19). Catalysed by 3-phosphoshikimate 1-carboxyvinyltransferase: LNP27_01915.
(7) 5-O-(1-Carboxyvinyl)-3-phosphoshikimate <=> Chorismate. 5-O-(1-Carboxyvinyl)-3-phosphoshikimate <=> Chorismate + Orthophosphate (R01714, EC 4.2.3.5). Catalysed by chorismate synthase: aroC (LNP27_12720).

C5 isoprenoid biosynthesis, mevalonate pathway (module M00095, partly present)
(1) Acetyl-CoA <=> Acetoacetyl-CoA. Reaction R00238 (LNP27_12885, LNP27_08205), as in step 28 of module M00087.
(2) Acetoacetyl-CoA + Acetyl-CoA <=> (S)-3-Hydroxy-3-methylglutaryl-CoA. (S)-3-Hydroxy-3-methylglutaryl-CoA + CoA <=> Acetyl-CoA + H2O + Acetoacetyl-CoA (R01978, EC 2.3.3.10). Catalysed by hydroxymethylglutaryl-CoA synthase: LNP27_03035.
(3) (S)-3-Hydroxy-3-methylglutaryl-CoA <=> (R)-Mevalonate. Reaction R02082. No gene is listed for this step.
(4) (R)-Mevalonate <=> (R)-5-Phosphomevalonate. ATP + (R)-Mevalonate <=> ADP + (R)-5-Phosphomevalonate (R02245, EC 2.7.1.36). Catalysed by mevalonate kinase: LNP27_02545.
(5) (R)-5-Phosphomevalonate <=> (R)-5-Diphosphomevalonate. Reaction R03245. No gene is listed for this step.
(6) (R)-5-Diphosphomevalonate <=> Isopentenyl diphosphate. ATP + (R)-5-Diphosphomevalonate <=> ADP + Orthophosphate + Isopentenyl diphosphate + CO2 (R01121, EC 4.1.1.33). Catalysed by diphosphomevalonate decarboxylase: LNP27_02535.
(7) Isopentenyl diphosphate <=> Dimethylallyl diphosphate (R01123, EC 5.3.3.2). Catalysed by isopentenyl-diphosphate Delta-isomerase: idi (LNP27_07230).

Pyrimidine deoxyribonucleotide biosynthesis, UDP => dTTP (module M00938, partly present)
(1) UDP <=> dUDP. Reaction R02018 (LNP27_05630, LNP27_05625), as in step 7 of module M00053.
(2) dUDP <=> dUTP. Reaction R02331 (LNP27_07485), as in step 8 of module M00053.
(3) dUTP <=> dUMP. dUTP + H2O <=> dUMP + Diphosphate (R02100, EC 3.6.1.23). Catalysed by dUTP diphosphatase: dut (LNP27_03670).
